One subsystem of 35790.36 (emmamglass/Bacterial_Pathogens_GENRE_Database), a genome-scale metabolic model of Rickettsia japonica: 30 reactions and 40 genes.
The model file names no subsystems; reactions are grouped by the subsystem or pathway that their identifiers have in BiGG, VMH, KEGG or MetaCyc, so a group may be only a fragment of its pathway.
The model names genes by KEGG entries, such as kbs:EPA93_43445. These are probably homologs, not this organism's own genes.

1. Deoxycytidine Triphosphate:Dna Deoxynucleotidyltransferase (Dna-Directed), EC 2.7.7.7
   PPi => dCTP  (cytosol)
   Genes: kbs:EPA93_43445 or gmo:NCTC11323_00937 or sul:SYO3AOP1_0601 or rfe:RF_1239 or rja:RJP_0450 or rja:RJP_0985 or gen:GM3709_3699 or rhe:Rh054_07330 or mesp:C1M53_11155 or rja:RJP_0891 or rja:RJP_0890 or rja:RJP_0829 or rja:RJP_0178 or rja:RJP_0196

2. Dctp Deaminase, EC 3.5.4.13
   H2O + H+ + dCTP <=> dUTP + NH3  (cytosol)
   Genes: rja:RJP_0073

3. Dudp Phosphotransferase, EC 2.7.4.6
   dUDP + ATP <=> ADP + dUTP  (cytosol)
   Genes: rja:RJP_0055

4. Dutp Pyrophosphatase, EC 3.6.1.19, 3.6.1.23
   H2O + dUTP => PPi + 2 H+ + dUMP  (cytosol)
   Genes: cst:CLOST_0588 or rhe:Rh054_03110

5. ATP:dUMP phosphotransferase, EC 2.7.4.4, 2.7.4.9
   dUMP + ATP + H+ <=> ADP + dUDP  (cytosol)
   Genes: rja:RJP_0789

6. 2'-Deoxyuridine 5'-diphosphate:oxidized-thioredoxin, EC 1.17.4.1
   UDP + trdrd <=> H2O + dUDP + trdox  (cytosol)
   Genes: rja:RJP_0497 or rja:RJP_0498 or rak:A1C_03470

7. Thioredoxin Reductase (Nadph), EC 1.6.4.5, 1.8.1.9
   trdox + NADPH + H+ <=> trdrd + NADP  (cytosol)
   Genes: rja:RJP_0481 or ipo:Ilyop_2474 or rja:RJP_0494 or sali:L593_11230 or mche:BB28_13670

8. 2'-Deoxycytidine diphosphate:oxidized-thioredoxin 2'-oxidoreductase, EC 1.17.4.1
   CDP + trdrd <=> H2O + dCDP + trdox  (cytosol)
   Genes: rja:RJP_0497 or rja:RJP_0498 or rak:A1C_03470

9. Dcdp Phosphotransferase, EC 2.7.4.6
   dCDP + ATP <=> ADP + dCTP  (cytosol)
   Genes: rja:RJP_0055

10. Cytidylate Kinase, EC 2.7.4.14, 2.7.4.25
   dCMP + ATP + H+ <=> ADP + dCDP  (cytosol)
   Genes: rja:RJP_0542

11. 5,10-Methylenetetrahydrofolate,Nadph:Dump C-Methyltransferase, EC 2.1.1.148
   FADH2 + 5-10-Methylenetetrahydrofolate + dUMP <=> FAD + Tetrahydrofolate + dTMP  (cytosol)
   Genes: rja:RJP_0321

12. Thymidylate Kinase, EC 2.7.4.12, 2.7.4.13, 2.7.4.9
   dTMP + ATP + H+ <=> ADP + dTDP  (cytosol)
   Genes: rja:RJP_0789

13. Dtdp Phosphotransferase, EC 2.7.4.6
   dTDP + ATP <=> ADP + TTP  (cytosol)
   Genes: rja:RJP_0055

14. Deoxythymidine Triphosphate:Dna Deoxynucleotidyltransferase (Dna-Directed), EC 2.7.7.7
   PPi => TTP  (cytosol)
   Genes: kbs:EPA93_43445 or gmo:NCTC11323_00937 or sul:SYO3AOP1_0601 or rfe:RF_1239 or rja:RJP_0450 or rja:RJP_0985 or gen:GM3709_3699 or rhe:Rh054_07330 or mesp:C1M53_11155 or rja:RJP_0891 or rja:RJP_0890 or rja:RJP_0829 or rja:RJP_0178 or rja:RJP_0196

15. UTP:RNA uridylyltransferase, EC 2.7.7.48, 2.7.7.52, 2.7.7.6
   PPi => UTP  (cytosol)
   Genes: rja:RJP_0143 or rhe:Rh054_05415 or rja:RJP_0144 or rhe:Rh054_04875

16. CTP synthase, EC 6.3.4.2
   L-Glutamine + H2O + ATP + UTP => ADP + Phosphate + L-Glutamate + CTP + 2 H+  (cytosol)
   Genes: rja:RJP_0407 or ras:RAS_07400

17. CTP aminohydrolase, EC 3.5.4.13
   H2O + CTP + H+ <=> NH3 + UTP  (cytosol)
   Genes: rja:RJP_0073

18. Utp:Ammonia Ligase (Adp-Forming), EC 6.3.4.2
   NH3 + ATP + UTP => ADP + Phosphate + CTP + 2 H+  (cytosol)
   Genes: rja:RJP_0407 or ras:RAS_07400

19. ATP:CDP phosphotransferase, EC 2.7.4.6
   CDP + ATP <=> ADP + CTP  (cytosol)
   Genes: rja:RJP_0055

20. ATP:UDP phosphotransferase, EC 2.7.4.6
   UDP + ATP <=> ADP + UTP  (cytosol)
   Genes: rja:RJP_0055

21. Ctp:Rna Cytidylyltransferase (Dna-Directed), EC 2.7.7.48, 2.7.7.6
   PPi => CTP  (cytosol)
   Genes: rja:RJP_0143 or rhe:Rh054_05415 or rja:RJP_0144 or rhe:Rh054_04875

22. Atp:2'-Deoxy-5-Hydroxymethylcytidine-5'-Diphosphate Phosphotransferase, EC 2.7.4.6
   2'-Deoxy-5-hydroxymethylcytidine-5'-diphosphate + ATP <=> 2'-Deoxy-5-hydroxymethylcytidine-5'-triphosphate + ADP  (cytosol)
   Genes: rja:RJP_0055

23. P1,P4-Bis(5'-Uridyl)-Tetraphosphate Uridylohydrolase, EC 3.6.1.17
   UppppU + H2O => UTP + H+ + UMP  (cytosol)
   Genes: bdc:DOE51_10590

24. Ump Kinase, EC 2.7.4.14, 2.7.4.22, 2.7.4.4
   ATP + H+ + UMP <=> ADP + UDP  (cytosol)
   Genes: rhe:Rh054_01145 or rja:RJP_0542

25. Polyribonucleotide:Phosphate Uridylyltransferase, EC 2.7.7.8
   Phosphate => UDP  (cytosol)
   Genes: rja:RJP_0506

26. Polyribonucleotide:Phosphate Cytidylyltransferase, EC 2.7.7.8
   Phosphate => CDP  (cytosol)
   Genes: rja:RJP_0506

27. Cytidylate Kinase, EC 2.7.4.14, 2.7.4.25
   ATP + CMP + H+ <=> ADP + CDP  (cytosol)
   Genes: rja:RJP_0542

28. 5,6-Dihydrouracil:NAD+ oxidoreductase, EC 1.3.1.1
   Hydrouracil + NAD <=> Uracil + NADH + H+  (cytosol)
   Genes: cpor:BED41_04860

29. 5,6-Dihydrothymine:NAD+ oxidoreductase, EC 1.3.1.1
   Dihydrothymine + NAD <=> Thymine + NADH + H+  (cytosol)
   Genes: cpor:BED41_04860

30. CARBPSYN-RXN, EC 6.3.5.5
   H2O + 2 ATP + L-Glutamine + H2CO3 => Carbamoylphosphate + 2 ADP + Phosphate + L-Glutamate + 2 H+  (cytosol)
   Genes: haxi:HAALTHF_04080n

Genes: kbs:EPA93_43445, gmo:NCTC11323_00937, sul:SYO3AOP1_0601, rfe:RF_1239, rja:RJP_0450, rja:RJP_0985, gen:GM3709_3699, rhe:Rh054_07330, mesp:C1M53_11155, rja:RJP_0891, rja:RJP_0890, rja:RJP_0829, rja:RJP_0178, rja:RJP_0196, rja:RJP_0143, rhe:Rh054_05415, rja:RJP_0144, rhe:Rh054_04875, rja:RJP_0407, ras:RAS_07400, rja:RJP_0073, rja:RJP_0055, rja:RJP_0481, ipo:Ilyop_2474, rja:RJP_0494, sali:L593_11230, mche:BB28_13670, rja:RJP_0497, rja:RJP_0498, rak:A1C_03470, rja:RJP_0789, bdc:DOE51_10590, rhe:Rh054_01145, rja:RJP_0542, rja:RJP_0506, rja:RJP_0321, cpor:BED41_04860, haxi:HAALTHF_04080n, cst:CLOST_0588, rhe:Rh054_03110

Subsystem: Pyrimidine metabolism